KBase model GCF_000154785.2: Inositol phosphate metabolism
Organism: Roseobacter litoralis Och 149
6 reactions and 8 genes.
The model file names no subsystems; reactions are grouped by the subsystem or pathway that their identifiers have in BiGG, VMH, KEGG or MetaCyc, so a group may be only a fragment of its pathway.

1. 1D-myo-Inositol 1-phosphate phosphohydrolase, EC 3.1.3.25
   H2O + Inositol 1-phosphate -> Phosphate + L-Inositol  (cytosol)
   Genes: RLO149_RS12800 and RLO149_RS06485 and RLO149_RS09960
   KEGG R01185

2. 2-Deoxy-5-keto-D-gluconic acid 6-phosphate Dihydroxyacetone phosphate-lyase, EC 4.1.2.29
   DKHP <-> Glycerone-phosphate + 3-Oxopropanoate  (cytosol)
   Genes: RLO149_RS00055
   KEGG R05378

3. 1D-myo-Inositol 4-phosphate phosphohydrolase, EC 3.1.3.25
   H2O + Inositol 4-phosphate -> Phosphate + L-Inositol  (cytosol)
   Genes: RLO149_RS12800 and RLO149_RS06485 and RLO149_RS09960
   KEGG R01186

4. 2,4,6/3,5-Pentahydroxycyclohexanone hydro-lyase, EC 4.2.1.44
   2-Inosose -> H2O + DKDI  (cytosol)
   Genes: RLO149_RS00080
   KEGG R02782

5. 3D-(3,5/4)-Trihydroxycyclohexane-1,2-dione acylhydrolase (decyclizing), EC 3.7.1.-, 3.7.1.22
   H2O + DKDI -> H+ + 5-Deoxy glucuronic acid  (cytosol)
   Genes: RLO149_RS00070
   KEGG R08603

6. 5-Deoxy-glucuranate isomerase, EC 5.3.1.-
   5-Deoxy glucuronic acid <-> DKH  (cytosol)
   Genes: RLO149_RS00060 and RLO149_RS19980
   KEGG R08503

Genes: RLO149_RS12800, RLO149_RS06485, RLO149_RS09960, RLO149_RS00055, RLO149_RS00060, RLO149_RS19980, RLO149_RS00080, RLO149_RS00070